Inorganic Ion Transport and Metabolism in Rhodococcus fascians D188
Subsystem of EMBL GEMs Rhodococcus fascians D188, a genome-scale metabolic model of Rhodococcus fascians D188. It holds 31 reactions and 19 genes.
The model file names no subsystems; reactions are grouped by the subsystem or pathway that their identifiers have in BiGG, VMH, KEGG or MetaCyc, so a group may be only a fragment of its pathway.

- Arsenate + 2 Reduced glutathione => Arsenite + Oxidized glutathione + H2O in the cytosol. Arsenate reductase (EC 1.20.4.1), encoded by WP_032381741.1.
- ATP [cytosol] + Cu2+ [cytosol] + H2O [cytosol] => ADP [cytosol] + H+ [cytosol] + Phosphate [cytosol] + Cu2+ [periplasm]. Copper (Cu+2) ABC transporter (periplasm) (EC 3.6.3.4), encoded by WP_032382561.1.
- Enterochelin + UDPglucose => H+ + UDP + Enterobactin monoglycosylated in the cytosol. Glycosyl transferase, no gene assigned.
- UDPglucose + Enterobactin monoglycosylated => H+ + UDP + Salmochelin-S4 in the cytosol. Glycosyl transferase, no gene assigned.
- Reduced FMN + Isethionic acid + O2 => FMN + Glycolaldehyde + H+ + H2O + Sulfite in the cytosol. FMNH2-dependent monooxygenase (EC 1.14.14.5), encoded by WP_032383756.1.
- Reduced FMN + Methanesulfonate + O2 => Formaldehyde + FMN + H+ + H2O + Sulfite in the cytosol. FMNH2-dependent monooxygenase (methanesulfonate) (EC 1.14.14.5), encoded by WP_032383756.1.
- Ethanesulfonate + Reduced FMN + O2 => Acetaldehyde + FMN + H+ + H2O + Sulfite in the cytosol. FMNH2-dependent monooxygenase (ethanesulfonate), encoded by WP_032383756.1.
- ATP [cytosol] + H2O [cytosol] + Fe2+ [periplasm] => ADP [cytosol] + Fe2+ [cytosol] + H+ [cytosol] + Phosphate [cytosol]. Iron (II) transport via ABC system (periplasm), encoded by obgE or WP_032381753.1.
- Fe2+ [periplasm] + H+ [periplasm] => Fe2+ [cytosol] + H+ [cytosol]. Iron (II) transport in via proton symport (periplasm), encoded by WP_032382624.1.
- Enterochelin [periplasm] + H+ [periplasm] => H+ [cytosol] + Enterochelin [extracellular space]. Enterochelin transport (secretion periplasm), no gene assigned.
- 4 Fe2+ + 4 H+ + O2 => 4 Fe3+ + 2 H2O in the periplasm. Ferroxidase (EC 1.16.3.1), encoded by WP_032384089.1.
- ATP [cytosol] + H2O [cytosol] + Hg2+ [cytosol] => ADP [cytosol] + H+ [cytosol] + Phosphate [cytosol] + Hg2+ [periplasm]. Mercury (Hg+2) ABC transporter (periplasm), encoded by WP_032382561.1.
- ATP [cytosol] + H2O [cytosol] + Magnesium [periplasm] => ADP [cytosol] + H+ [cytosol] + Magnesium [cytosol] + Phosphate [cytosol]. Magnesium (Mg+2) ABC transporter (ubtake, periplasm) (EC 3.6.3.2), encoded by WP_052055003.1.
- Sodium [cytosol] + 2 H+ [periplasm] => 2 H+ [cytosol] + Sodium [periplasm]. Sodium proton antiporter (H:NA is 2) (periplasm), encoded by WP_052054960.1.
- Sodium [cytosol] + H+ [periplasm] => H+ [cytosol] + Sodium [periplasm]. Sodium transport out via proton antiport (cytoplasm to periplasm), encoded by J2S65_RS06240 or WP_080730179.1.
- Ammonium [periplasm] <=> Ammonium [cytosol]. Ammonia reversible transport (periplasm), spontaneous (no gene).
- ATP [cytosol] + H2O [cytosol] + Nickel [cytosol] => ADP [cytosol] + H+ [cytosol] + Phosphate [cytosol] + Nickel [periplasm]. Nickle (Ni+2) ABC transporter (periplasm) (EC 3.6.3.24), encoded by WP_032382561.1.
- H+ [periplasm] + Nitrite [periplasm] <=> H+ [cytosol] + Nitrite [cytosol]. Nitrite transport in via proton symport, reversible (periplasm), encoded by WP_032382959.1.
- O2 [periplasm] <=> O2 [cytosol]. O2 transport via diffusion (periplasm), spontaneous (no gene).
- H+ [periplasm] + Phosphate [periplasm] <=> H+ [cytosol] + Phosphate [cytosol]. Phosphate reversible transport via symport (periplasm), no gene assigned.
- ATP [cytosol] + H2O [cytosol] + Salmochelin-S4-Fe-III [periplasm] => ADP [cytosol] + H+ [cytosol] + Phosphate [cytosol] + Salmochelin-S4-Fe-III [cytosol]. Salmochelin S4 Fe III transport via ABC system periplasm, encoded by WP_032381621.1 and WP_032381796.1 and WP_032381797.1 and WP_080729928.1.
- Reduced FMN + 2 Salmochelin-S4-Fe-III => 2 Fe2+ + FMN + 2 H+ + 2 Salmochelin-S4 in the cytosol. Salmochelin S4 Fe III reduction Fe III unloading, no gene assigned.
- H+ [periplasm] + Salmochelin-S4 [periplasm] => H+ [cytosol] + Salmochelin-S4 [extracellular space]. Salmochelin S4 transport secretion periplasm, no gene assigned.
- ATP [cytosol] + Cadmium [cytosol] + H2O [cytosol] => ADP [cytosol] + H+ [cytosol] + Phosphate [cytosol] + Cadmium [periplasm]. Cadmium (Cd+2) ABC transporter (periplasm) (EC 3.6.3.46), encoded by WP_032382561.1.
- Cadmium [periplasm] => Cadmium [cytosol]. Cadmium (+2) transport in via permease (no H+), no gene assigned.
- ATP [cytosol] + Co2+ [cytosol] + H2O [cytosol] => ADP [cytosol] + H+ [cytosol] + Phosphate [cytosol] + Co2+ [periplasm]. Cobalt (Co+2) ABC transporter (periplasm), encoded by WP_032382561.1 or WP_080729988.1.
- Co2+ [periplasm] => Co2+ [cytosol]. Cobalt transport in via permease (no H+), no gene assigned.
- H+ [periplasm] + Potassium [periplasm] => H+ [cytosol] + Potassium [cytosol]. Potassium transport in via proton symport (periplasm), encoded by J2S65_RS15025 or WP_080729236.1.
- Potassium [cytosol] + H+ [periplasm] => H+ [cytosol] + Potassium [periplasm]. Potassium transport out via proton antiport (periplasm), encoded by J2S65_RS06240 or WP_080730179.1.
- ATP [cytosol] + H2O [cytosol] + Zinc [cytosol] => ADP [cytosol] + H+ [cytosol] + Phosphate [cytosol] + Zinc [periplasm]. Zinc (Zn+2) ABC transporter, efflux (periplasm) (EC 3.6.3.5), encoded by WP_032382561.1.
- Zinc [periplasm] => Zinc [cytosol]. Zinc transport in via permease (no H+), no gene assigned.